# Alanine, aspartate and glutamate metabolism - Sulfitobacter sp. D7
KEGG pathway suld00250
Organism: Sulfitobacter sp. D7 (Prokaryotes > Bacteria > Alphaproteobacteria > Sulfitobacter)
Projected from a reference pathway through KEGG orthologs, so not all of it need apply to this organism.
Class: Metabolism > Amino acid metabolism

GABA (gamma-Aminobutyrate) shunt (module M00027, partly present):
(1) L-Glutamate => 4-Aminobutanoate. Reaction R00261. No gene is listed for this step.
(2) 4-Aminobutanoate <=> Succinate semialdehyde. 4-Aminobutanoate + 2-Oxoglutarate <=> Succinate semialdehyde + L-Glutamate (R01648, EC 2.6.1.19). Catalysed by 4-aminobutyrate aminotransferase / (S)-3-amino-2-methylpropionate transaminase / 5-aminovalerate transaminase: B5M07_00835. Alternatively: 4-Aminobutanoate + Pyruvate <=> Succinate semialdehyde + L-Alanine (R10178, EC 2.6.1.96). Catalysed by 4-aminobutyrate---pyruvate transaminase: B5M07_18130.
(3) Succinate semialdehyde => Succinate. Succinate semialdehyde + NAD+ + H2O <=> Succinate + NADH + H+ (R00713, EC 1.2.1.16). Catalysed by succinate-semialdehyde dehydrogenase / glutarate-semialdehyde dehydrogenase: gabD (B5M07_01600), B5M07_05595, B5M07_18420. Alternatively: Succinate semialdehyde + NADP+ + H2O <=> Succinate + NADPH + H+ (R00714, EC 1.2.1.16, 1.2.1.79). Catalysed by succinate-semialdehyde dehydrogenase / glutarate-semialdehyde dehydrogenase: gabD, B5M07_05595, B5M07_18420.

Further reactions:
L-Glutamate <=> Ammonia + 2-Oxoglutarate. L-Glutamate + NAD+ + H2O <=> 2-Oxoglutarate + Ammonia + NADH + H+ (R00243, EC 1.4.1.3). Catalysed by glutamate dehydrogenase (NAD(P)+): B5M07_06305.
L-Glutamate <=> Ammonia + 2-Oxoglutarate. L-Glutamate + NADP+ + H2O <=> 2-Oxoglutarate + Ammonia + NADPH + H+ (R00248, EC 1.4.1.13, 1.4.1.3). Catalysed by glutamate dehydrogenase (NAD(P)+): B5M07_06305; glutamate synthase (NADPH) large chain: B5M07_01275; glutamate synthase (NADPH) small chain: B5M07_01260.
L-Glutamine + 2-Oxoglutarate => L-Glutamate. 2 L-Glutamate + NADP+ <=> L-Glutamine + 2-Oxoglutarate + NADPH + H+ (R00114, EC 1.4.1.13). Catalysed by glutamate synthase (NADPH) large chain: B5M07_01275; glutamate synthase (NADPH) small chain: B5M07_01260.
L-Glutamate => L-Glutamine. ATP + L-Glutamate + Ammonia <=> ADP + Orthophosphate + L-Glutamine (R00253, EC 6.3.1.2). Catalysed by glutamine synthetase: B5M07_00755, B5M07_04500, B5M07_07105, B5M07_12185, B5M07_12195, B5M07_17955.
L-Glutamine => Ammonia + L-Glutamate. L-Glutamine + H2O <=> L-Glutamate + Ammonia (R00256, EC 3.5.1.2, 6.3.5.5). Catalysed by glutaminase: B5M07_11355; carbamoyl-phosphate synthase large subunit: B5M07_13550; carbamoyl-phosphate synthase small subunit: B5M07_11445; phosphoribosylformylglycinamidine synthase subunit PurQ / glutaminase: B5M07_08925.
L-Glutamine => Carbamoyl phosphate. 2 ATP + L-Glutamine + HCO3- + H2O <=> 2 ADP + Orthophosphate + L-Glutamate + Carbamoyl phosphate (R00575, EC 6.3.5.5). Catalysed by carbamoyl-phosphate synthase large subunit: B5M07_13550; carbamoyl-phosphate synthase small subunit: B5M07_11445.
L-Glutamine => D-Glucosamine 6-phosphate. L-Glutamine + D-Fructose 6-phosphate <=> L-Glutamate + D-Glucosamine 6-phosphate (R00768, EC 2.6.1.16). Catalysed by glutamine---fructose-6-phosphate transaminase (isomerizing): B5M07_11075.
L-Glutamine => 5-Phosphoribosylamine. 5-Phosphoribosylamine + Diphosphate + L-Glutamate <=> L-Glutamine + 5-Phospho-alpha-D-ribose 1-diphosphate + H2O (R01072, EC 2.4.2.14). Catalysed by amidophosphoribosyltransferase: B5M07_08060.
(S)-1-Pyrroline-5-carboxylate <=> L-Glutamate. (S)-1-Pyrroline-5-carboxylate + NAD+ + 2 H2O <=> L-Glutamate + NADH + H+ (R00707, EC 1.2.1.88). Catalysed by RHH-type transcriptional regulator, proline utilization regulon repressor / proline dehydrogenase / delta 1-pyrroline-5-carboxylate dehydrogenase: B5M07_06205.
(S)-1-Pyrroline-5-carboxylate <=> L-Glutamate. (S)-1-Pyrroline-5-carboxylate + NADP+ + 2 H2O <=> L-Glutamate + NADPH + H+ (R00708, EC 1.2.1.88). Catalysed by RHH-type transcriptional regulator, proline utilization regulon repressor / proline dehydrogenase / delta 1-pyrroline-5-carboxylate dehydrogenase: B5M07_06205.
Pyruvate => L-Alanine. L-Alanine + NAD+ + H2O <=> Pyruvate + Ammonia + NADH + H+ (R00396, EC 1.4.1.1). Catalysed by alanine dehydrogenase: B5M07_15470.
L-Alanine => Pyruvate. L-Alanine + Glyoxylate <=> Pyruvate + Glycine (R00369, EC 2.6.1.44). Catalysed by alanine-glyoxylate transaminase / serine-glyoxylate transaminase / serine-pyruvate transaminase: B5M07_06150.
L-Aspartate <=> Oxaloacetate. L-Aspartate + 2-Oxoglutarate <=> Oxaloacetate + L-Glutamate (R00355, EC 2.6.1.1). Catalysed by aspartate aminotransferase: B5M07_12325; aspartate aminotransferase: B5M07_01645.
L-Aspartate => Oxaloacetate. L-Aspartate + H2O + Oxygen <=> Oxaloacetate + Ammonia + Hydrogen peroxide (R00357, EC 1.4.3.16). Catalysed by L-aspartate oxidase: B5M07_00720.
L-Asparagine => L-Aspartate. L-Asparagine + H2O <=> L-Aspartate + Ammonia (R00485, EC 3.5.1.1). Catalysed by L-asparaginase / beta-aspartyl-peptidase: B5M07_17285.
L-Aspartate <=> D-Aspartate (R00491, EC 5.1.1.13). Catalysed by aspartate racemase: B5M07_10360.
L-Aspartate => N6-(1,2-Dicarboxyethyl)-AMP. GTP + IMP + L-Aspartate <=> GDP + Orthophosphate + N6-(1,2-Dicarboxyethyl)-AMP (R01135, EC 6.3.4.4). Catalysed by adenylosuccinate synthase: B5M07_12115.
N6-(1,2-Dicarboxyethyl)-AMP => Fumarate. N6-(1,2-Dicarboxyethyl)-AMP <=> Fumarate + AMP (R01083, EC 4.3.2.2). Catalysed by adenylosuccinate lyase: B5M07_07045.
L-Aspartate => N-Carbamoyl-L-aspartate. Carbamoyl phosphate + L-Aspartate <=> Orthophosphate + N-Carbamoyl-L-aspartate (R01397, EC 2.1.3.2). Catalysed by aspartate carbamoyltransferase catalytic subunit: B5M07_14020.
L-Aspartate => N-(L-Arginino)succinate. ATP + L-Citrulline + L-Aspartate <=> AMP + Diphosphate + N-(L-Arginino)succinate (R01954, EC 6.3.4.5). Catalysed by argininosuccinate synthase: B5M07_00410.
N-(L-Arginino)succinate => Fumarate. N-(L-Arginino)succinate <=> Fumarate + L-Arginine (R01086, EC 4.3.2.1). Catalysed by argininosuccinate lyase: B5M07_04865.
